Microbial metabolism in diverse environments - Hylemonella gracilis (part 1 of 2)
KEGG pathway hgr01120
Organism: Hylemonella gracilis (Prokaryotes > Bacteria > Betaproteobacteria > Hylemonella)
Genes are placed on KEGG's reference pathway by orthology. The organism may not use every step.
Class: Pathway map

[Pentose phosphate pathway, non-oxidative phase, fructose-6P => ribose-5P (module M00007, complete in this genome)]
(1) D-Fructose 6-phosphate + D-Glyceraldehyde 3-phosphate <=> D-Erythrose 4-phosphate + D-Xylulose 5-phosphate (R01067, EC 2.2.1.1). Catalysed by transketolase: tkt (DW355_03695).
(2) D-Erythrose 4-phosphate + D-Fructose 6-phosphate <=> Sedoheptulose 7-phosphate + D-Glyceraldehyde 3-phosphate. Sedoheptulose 7-phosphate + D-Glyceraldehyde 3-phosphate <=> D-Erythrose 4-phosphate + D-Fructose 6-phosphate (R08575, EC 2.2.1.2). Catalysed by transaldolase: tal (DW355_07725).
(3) Sedoheptulose 7-phosphate + D-Glyceraldehyde 3-phosphate <=> D-Ribose 5-phosphate + D-Xylulose 5-phosphate (R01641, EC 2.2.1.1). Catalysed by transketolase: tkt.
(4) D-Xylulose 5-phosphate <=> D-Ribulose 5-phosphate. D-Ribulose 5-phosphate <=> D-Xylulose 5-phosphate (R01529, EC 5.1.3.1). Catalysed by ribulose-phosphate 3-epimerase: DW355_04800.
(5) D-Ribulose 5-phosphate <=> D-Ribose 5-phosphate. D-Ribose 5-phosphate <=> D-Ribulose 5-phosphate (R01056, EC 5.3.1.6). Catalysed by ribose 5-phosphate isomerase A: DW355_11605.

[Entner-Doudoroff pathway, glucose-6P => glyceraldehyde-3P + pyruvate (module M00008, complete in this genome)]
(1) beta-D-Glucose 6-phosphate <=> D-Glucono-1,5-lactone 6-phosphate. beta-D-Glucose 6-phosphate + NADP+ <=> D-Glucono-1,5-lactone 6-phosphate + NADPH + H+ (R02736, EC 1.1.1.363, 1.1.1.49). Catalysed by glucose-6-phosphate 1-dehydrogenase: zwf (DW355_05735), zwf (DW355_17190).
(2) D-Glucono-1,5-lactone 6-phosphate <=> 6-Phospho-D-gluconate. D-Glucono-1,5-lactone 6-phosphate + H2O <=> 6-Phospho-D-gluconate (R02035, EC 3.1.1.31). Catalysed by 6-phosphogluconolactonase: pgl (DW355_17195); 6-phosphogluconolactonase: DW355_16020.
(3) 6-Phospho-D-gluconate <=> 2-Dehydro-3-deoxy-6-phospho-D-gluconate. 6-Phospho-D-gluconate <=> 2-Dehydro-3-deoxy-6-phospho-D-gluconate + H2O (R02036, EC 4.2.1.12). Catalysed by phosphogluconate dehydratase: DW355_17200.
(4) 2-Dehydro-3-deoxy-6-phospho-D-gluconate <=> D-Glyceraldehyde 3-phosphate + Pyruvate (R05605, EC 4.1.2.14). Catalysed by 2-dehydro-3-deoxyphosphogluconate aldolase / (4S)-4-hydroxy-2-oxoglutarate aldolase: eda (DW355_17205).

[Assimilatory nitrate reduction, nitrate => ammonia (module M00531, complete in this genome)]
(1) Nitrate <=> Nitrite. Nitrite + Acceptor + H2O <=> Nitrate + Reduced acceptor (R00798, EC 1.7.99.-). Catalysed by assimilatory nitrate reductase catalytic subunit: DW355_15225.
(2) Nitrite <=> Ammonia. Ammonia + 3 NAD+ + 2 H2O <=> Nitrite + 3 NADH + 3 H+ (R00787, EC 1.7.1.4). Catalysed by nitrite reductase [NAD(P)H] small subunit: nirD (DW355_15220); nitrite reductase [NAD(P)H] large subunit: DW355_15215. Alternatively: Ammonia + 3 NADP+ + 2 H2O <=> Nitrite + 3 NADPH + 3 H+ (R00789, EC 1.7.1.4). Catalysed by nitrite reductase [NAD(P)H] small subunit: nirD; nitrite reductase [NAD(P)H] large subunit: DW355_15215.

[CAM (Crassulacean acid metabolism), dark (module M00168, complete in this genome)]
(1) Phosphoenolpyruvate + CO2 <=> Oxaloacetate. Orthophosphate + Oxaloacetate <=> H2O + Phosphoenolpyruvate + CO2 (R00345, EC 4.1.1.31). Catalysed by phosphoenolpyruvate carboxylase: DW355_09165.
(2) Oxaloacetate <=> (S)-Malate. (S)-Malate + NAD+ <=> Oxaloacetate + NADH + H+ (R00342, EC 1.1.1.37). Catalysed by malate dehydrogenase: DW355_14665.

[Reductive pentose phosphate cycle (Calvin cycle) (module M00165, partly present)]
(1) CO2 + D-Ribulose 1,5-bisphosphate <=> 3-Phospho-D-glycerate. Reaction R00024. No gene is listed for this step.
(2) 3-Phospho-D-glycerate <=> 3-Phospho-D-glyceroyl phosphate. ATP + 3-Phospho-D-glycerate <=> ADP + 3-Phospho-D-glyceroyl phosphate (R01512, EC 2.7.2.3). Catalysed by phosphoglycerate kinase: DW355_03975.
(3) 3-Phospho-D-glyceroyl phosphate <=> D-Glyceraldehyde 3-phosphate. D-Glyceraldehyde 3-phosphate + Orthophosphate + NAD+ <=> 3-Phospho-D-glyceroyl phosphate + NADH + H+ (R01061, EC 1.2.1.12). Catalysed by glyceraldehyde 3-phosphate dehydrogenase (phosphorylating): gap (DW355_03700).
(4) D-Glyceraldehyde 3-phosphate <=> Glycerone phosphate (R01015, EC 5.3.1.1). Catalysed by triosephosphate isomerase (TIM): DW355_15895.
(5) D-Glyceraldehyde 3-phosphate + Glycerone phosphate <=> D-Fructose 1,6-bisphosphate. D-Fructose 1,6-bisphosphate <=> Glycerone phosphate + D-Glyceraldehyde 3-phosphate (R01068, EC 4.1.2.13). Catalysed by fructose-bisphosphate aldolase, class II: DW355_04010.
(6) D-Fructose 1,6-bisphosphate <=> D-Fructose 6-phosphate. D-Fructose 1,6-bisphosphate + H2O <=> D-Fructose 6-phosphate + Orthophosphate (R00762, EC 3.1.3.11). Catalysed by fructose-1,6-bisphosphatase I: DW355_08665.
(7) D-Fructose 6-phosphate + D-Glyceraldehyde 3-phosphate <=> D-Erythrose 4-phosphate + D-Xylulose 5-phosphate. Reaction R01067 (tkt), as in step 1 of module M00007.
(8) D-Erythrose 4-phosphate + Glycerone phosphate <=> Sedoheptulose 1,7-bisphosphate. Sedoheptulose 1,7-bisphosphate <=> Glycerone phosphate + D-Erythrose 4-phosphate (R01829, EC 4.1.2.13). Catalysed by fructose-bisphosphate aldolase, class II: DW355_04010.
(9) From the product of step 7: D-Erythrose 4-phosphate + D-Fructose 6-phosphate <=> Sedoheptulose 7-phosphate + D-Glyceraldehyde 3-phosphate. Reaction R08575 (tal), as in step 2 of module M00007.
(10) From the product of step 8: Sedoheptulose 1,7-bisphosphate <=> Sedoheptulose 7-phosphate. Reaction R01845. No gene is listed for this step.
(11) Sedoheptulose 7-phosphate + D-Glyceraldehyde 3-phosphate <=> D-Ribose 5-phosphate + D-Xylulose 5-phosphate. Reaction R01641 (tkt), as in step 3 of module M00007.
(12) D-Ribose 5-phosphate <=> D-Ribulose 5-phosphate. Reaction R01056 (DW355_11605), as in step 5 of module M00007.
(13) From the product of step 11: D-Xylulose 5-phosphate <=> D-Ribulose 5-phosphate. Reaction R01529 (DW355_04800), as in step 4 of module M00007.
(14) D-Ribulose 5-phosphate <=> D-Ribulose 1,5-bisphosphate. Reaction R01523. No gene is listed for this step.

[Pentose phosphate pathway (Pentose phosphate cycle) (module M00004, partly present)]
(1) beta-D-Glucose 6-phosphate <=> D-Glucono-1,5-lactone 6-phosphate. Reaction R02736 (zwf), as in step 1 of module M00008. Alternatively: beta-D-Glucose 6-phosphate + NAD+ <=> D-Glucono-1,5-lactone 6-phosphate + NADH + H+ (R10907, EC 1.1.1.363). Catalysed by glucose-6-phosphate 1-dehydrogenase: zwf.
(2) D-Glucono-1,5-lactone 6-phosphate <=> 6-Phospho-D-gluconate. Reaction R02035 (pgl, DW355_16020), as in step 2 of module M00008.
(3) 6-Phospho-D-gluconate <=> D-Ribulose 5-phosphate. Reaction R01528 or R10221. No gene is listed for this step.
(4) D-Ribulose 5-phosphate <=> D-Xylulose 5-phosphate. Reaction R01529 (DW355_04800), as in step 4 of module M00007.
(5) From the product of step 3: D-Ribulose 5-phosphate <=> D-Ribose 5-phosphate. Reaction R01056 (DW355_11605), as in step 5 of module M00007.
(6) D-Ribose 5-phosphate + D-Xylulose 5-phosphate <=> Sedoheptulose 7-phosphate + D-Glyceraldehyde 3-phosphate. Reaction R01641 (tkt), as in step 3 of module M00007.
(7) Sedoheptulose 7-phosphate + D-Glyceraldehyde 3-phosphate <=> D-Erythrose 4-phosphate + D-Fructose 6-phosphate. Reaction R08575 (tal), as in step 2 of module M00007.
(8) D-Erythrose 4-phosphate + D-Xylulose 5-phosphate <=> D-Fructose 6-phosphate + D-Glyceraldehyde 3-phosphate. Reaction R01067 (tkt), as in step 1 of module M00007.
(9) D-Fructose 6-phosphate <=> alpha-D-Glucose 6-phosphate. alpha-D-Glucose 6-phosphate <=> D-Fructose 6-phosphate (R13199, EC 5.3.1.9). Catalysed by glucose-6-phosphate isomerase: DW355_07730.
(10) alpha-D-Glucose 6-phosphate <=> beta-D-Glucose 6-phosphate (R02739, EC 5.3.1.9). Catalysed by glucose-6-phosphate isomerase: DW355_07730.

[Reductive citrate cycle (Arnon-Buchanan cycle) (module M00173, partly present)]
(1) Acetyl-CoA <=> Pyruvate. Reaction R01196 or R10866. No gene is listed for this step.
(2) Pyruvate <=> Phosphoenolpyruvate. ATP + Pyruvate + H2O <=> AMP + Phosphoenolpyruvate + Orthophosphate (R00199, EC 2.7.9.2). Catalysed by pyruvate, water dikinase: DW355_14420.
(3) Phosphoenolpyruvate <=> Oxaloacetate. Reaction R00345 (DW355_09165), as in step 1 of module M00168.
(4) Oxaloacetate <=> (S)-Malate. Reaction R00342 (DW355_14665), as in step 2 of module M00168.
(5) (S)-Malate <=> Fumarate. (S)-Malate <=> Fumarate + H2O (R01082, EC 4.2.1.2). Catalysed by fumarate hydratase, class I: DW355_15490; fumarate hydratase subunit alpha: DW355_09070; fumarate hydratase subunit beta: DW355_09075; fumarate hydratase, class II: fumC (DW355_16500).
(6) Fumarate <=> Succinate. Quinone + Succinate <=> Hydroquinone + Fumarate (R02164, EC 1.3.5.1). Catalysed by succinate dehydrogenase flavoprotein subunit: DW355_14685; succinate dehydrogenase iron-sulfur subunit: DW355_14690; succinate dehydrogenase cytochrome b subunit: sdhC (DW355_14675); succinate dehydrogenase membrane anchor subunit: sdhD (DW355_14680).
(7) Succinate <=> Succinyl-CoA. ATP + Succinate + CoA <=> ADP + Orthophosphate + Succinyl-CoA (R00405, EC 6.2.1.5). Catalysed by succinyl-CoA synthetase alpha subunit: DW355_03765; succinyl-CoA synthetase beta subunit: DW355_03760.
(8) Succinyl-CoA <=> 2-Oxoglutarate. Reaction R01197. No gene is listed for this step.
(9) 2-Oxoglutarate <=> Isocitrate. Isocitrate + NADP+ <=> 2-Oxoglutarate + CO2 + NADPH + H+ (R00267, EC 1.1.1.42). Catalysed by isocitrate dehydrogenase: DW355_10410.
(10) Isocitrate <=> cis-Aconitate. Isocitrate <=> cis-Aconitate + H2O (R01900, EC 4.2.1.3). Catalysed by aconitate hydratase: acnA (DW355_17485); aconitate hydratase 2 / 2-methylisocitrate dehydratase: acnB (DW355_14655).
(11) cis-Aconitate <=> Citrate. Citrate <=> cis-Aconitate + H2O (R01325, EC 4.2.1.3). Catalysed by aconitate hydratase: acnA; aconitate hydratase 2 / 2-methylisocitrate dehydratase: acnB.
(12) Citrate <=> (3S)-Citryl-CoA. Reaction R01322. No gene is listed for this step.
(13) (3S)-Citryl-CoA <=> Oxaloacetate + Acetyl-CoA. Reaction R00354. No gene is listed for this step.

[Dicarboxylate-hydroxybutyrate cycle (module M00374, partly present)]
(1) Acetyl-CoA <=> Pyruvate. Reaction R01196. No gene is listed for this step.
(2) Pyruvate <=> Phosphoenolpyruvate. Reaction R00199 (DW355_14420), as in step 2 of module M00173.
(3) Phosphoenolpyruvate <=> Oxaloacetate. Reaction R00345 (DW355_09165), as in step 1 of module M00168.
(4) Oxaloacetate <=> (S)-Malate. Reaction R00342 (DW355_14665), as in step 2 of module M00168.
(5) (S)-Malate <=> Fumarate. Reaction R01082 (DW355_15490, DW355_09070, DW355_09075, fumC), as in step 5 of module M00173.
(6) Fumarate <=> Succinate. Reaction R02164 (DW355_14685, DW355_14690, sdhC, sdhD), as in step 6 of module M00173.
(7) Succinate <=> Succinyl-CoA. Reaction R00405 (DW355_03765, DW355_03760), as in step 7 of module M00173.
(8) Succinyl-CoA <=> Succinate semialdehyde. Reaction R09280. No gene is listed for this step.
(9) Succinate semialdehyde <=> 4-Hydroxybutanoic acid. Reaction R09281. No gene is listed for this step.
(10) 4-Hydroxybutanoic acid <=> 4-Hydroxybutyryl-CoA. Reaction R09279. No gene is listed for this step.
(11) 4-Hydroxybutyryl-CoA <=> Crotonoyl-CoA. Reaction R10782. No gene is listed for this step.
(12) Crotonoyl-CoA <=> (S)-3-Hydroxybutanoyl-CoA. Reaction R03026. No gene is listed for this step.
(13) (S)-3-Hydroxybutanoyl-CoA <=> Acetoacetyl-CoA. (S)-3-Hydroxybutanoyl-CoA + NAD+ <=> Acetoacetyl-CoA + NADH + H+ (R01975, EC 1.1.1.35). Catalysed by 3-hydroxyacyl-CoA dehydrogenase: DW355_06175, DW355_12785.
(14) Acetoacetyl-CoA <=> Acetyl-CoA. 2 Acetyl-CoA <=> CoA + Acetoacetyl-CoA (R00238, EC 2.3.1.16, 2.3.1.9). Catalysed by acetyl-CoA C-acetyltransferase: DW355_05030, DW355_12780; acetyl-CoA acyltransferase: DW355_06185.

[Formaldehyde assimilation, serine pathway (module M00346, partly present)]
(1) Glycine <=> L-Serine. 5,10-Methylenetetrahydrofolate + Glycine + H2O <=> Tetrahydrofolate + L-Serine (R00945, EC 2.1.2.1). Catalysed by glycine hydroxymethyltransferase: DW355_09925.
(2) L-Serine <=> Hydroxypyruvate. Reaction R00588. No gene is listed for this step.
(3) Hydroxypyruvate <=> D-Glycerate. D-Glycerate + NAD+ <=> Hydroxypyruvate + NADH + H+ (R01388, EC 1.1.1.81). Catalysed by glyoxylate/hydroxypyruvate/2-ketogluconate reductase: DW355_11410; glyoxylate/hydroxypyruvate reductase: DW355_03130, DW355_05090.
(4) D-Glycerate <=> 2-Phospho-D-glycerate. D-Glycerate + ATP <=> 2-Phospho-D-glycerate + ADP (R08572, EC 2.7.1.165). Catalysed by glycerate 2-kinase: DW355_07110.
(5) 2-Phospho-D-glycerate <=> Phosphoenolpyruvate. 2-Phospho-D-glycerate <=> Phosphoenolpyruvate + H2O (R00658, EC 4.2.1.11). Catalysed by enolase 1/2/3: DW355_14530.
(6) Phosphoenolpyruvate <=> Oxaloacetate. Reaction R00345 (DW355_09165), as in step 1 of module M00168.
(7) Oxaloacetate <=> (S)-Malate. Reaction R00342 (DW355_14665), as in step 2 of module M00168.
(8) (S)-Malate <=> L-Malyl-CoA. Reaction R01256. No gene is listed for this step.
(9) L-Malyl-CoA <=> Glyoxylate. Reaction R00473. No gene is listed for this step.
(10) Glyoxylate <=> Glycine. Reaction R00588. No gene is listed for this step.

[Assimilatory sulfate reduction, sulfate => H2S (module M00176, partly present)]
(1) Sulfate <=> Adenylyl sulfate. ATP + Sulfate <=> Diphosphate + Adenylyl sulfate (R00529, EC 2.7.7.4). Catalysed by sulfate adenylyltransferase subunit 1: DW355_13795; sulfate adenylyltransferase subunit 2: DW355_13790.
(2) Adenylyl sulfate <=> 3'-Phosphoadenylyl sulfate. Reaction R00509. No gene is listed for this step.
(3) 3'-Phosphoadenylyl sulfate <=> Sulfite. Thioredoxin + 3'-Phosphoadenylyl sulfate <=> Thioredoxin disulfide + Sulfite + Adenosine 3',5'-bisphosphate (R02021, EC 1.8.4.8). Catalysed by phosphoadenosine phosphosulfate reductase: DW355_13785.
(4) Sulfite <=> Hydrogen sulfide. Hydrogen sulfide + 3 NADP+ + 3 H2O <=> Sulfite + 3 NADPH + 3 H+ (R00858, EC 1.8.1.2). Catalysed by sulfite reductase (NADPH) flavoprotein alpha-component: DW355_06950; sulfite reductase (NADPH) hemoprotein beta-component: DW355_13775.

[Dimethylsulfoniopropionate (DMSP) degradation, demethylation pathway, DMSP => methanethiol (module M00990, partly present)]
(1) S,S-Dimethyl-beta-propiothetin <=> 3-(Methylthio)propanoate. Reaction R10333. No gene is listed for this step.
(2) 3-(Methylthio)propanoate <=> 3-(Methylthio)propanoyl-CoA. Reaction R10820. No gene is listed for this step.
(3) 3-(Methylthio)propanoyl-CoA <=> 3-(Methylthio)acryloyl-CoA. 3-(Methylthio)propanoyl-CoA + Acceptor <=> 3-(Methylthio)acryloyl-CoA + Reduced acceptor (R11130, EC 1.3.99.41). Catalysed by 3-(methylsulfanyl)propanoyl-CoA dehydrogenase: DW355_06165.
(4) 3-(Methylthio)acryloyl-CoA <=> Methanethiol + Acetaldehyde. 3-(Methylthio)acryloyl-CoA + 2 H2O <=> Acetaldehyde + Methanethiol + CoA + CO2 (R10936, EC 4.2.1.155). Catalysed by (methylthio)acryloyl-CoA hydratase: DW355_09600.

[Further reactions]
- Acetyl-CoA <=> Malonyl-CoA. ATP + Acetyl-CoA + HCO3- <=> ADP + Orthophosphate + Malonyl-CoA (R00742, EC 6.4.1.2). Catalysed by acetyl-CoA carboxylase, biotin carboxylase subunit: accC (DW355_17320); acetyl-CoA carboxylase carboxyl transferase subunit alpha: DW355_10000; acetyl-CoA carboxylase carboxyl transferase subunit beta: DW355_09385; acetyl-CoA carboxylase biotin carboxyl carrier protein: DW355_17325.
- Propenoyl-CoA <=> Propanoyl-CoA. Propanoyl-CoA + NADP+ <=> Propenoyl-CoA + NADPH + H+ (R00919, EC 1.3.1.-). Catalysed by acrylyl-CoA reductase (NADPH): DW355_11675.
- Propanoyl-CoA <=> (S)-Methylmalonyl-CoA. ATP + Propanoyl-CoA + HCO3- <=> ADP + Orthophosphate + (S)-Methylmalonyl-CoA (R01859, EC 6.4.1.3). Catalysed by propionyl-CoA carboxylase alpha subunit: DW355_11465; propionyl-CoA carboxylase beta subunit: DW355_11455.
- (R)-Methylmalonyl-CoA <=> Succinyl-CoA (R00833, EC 5.4.99.2). Catalysed by methylmalonyl-CoA mutase: DW355_11445.
- 2-Hydroxymuconate <=> gamma-Oxalocrotonate (R03966, EC 5.3.2.6). Catalysed by 4-oxalocrotonate tautomerase: DW355_10925, DW355_16490.
- 2-Hydroxy-2,4-pentadienoate <=> 4-Hydroxy-2-oxopentanoate. 2-Hydroxy-2,4-pentadienoate + H2O <=> 4-Hydroxy-2-oxopentanoate (R02601, EC 4.2.1.80). Catalysed by 2-keto-4-pentenoate hydratase: DW355_09030.
- 2-Hydroxy-5-methyl-cis,cis-muconate <=> 2-Oxo-5-methyl-cis-muconate (R05389, EC 5.3.2.6). Catalysed by 4-oxalocrotonate tautomerase: DW355_10925, DW355_16490.
- Acetoacetyl-CoA <=> (R)-3-Hydroxybutanoyl-CoA. (R)-3-Hydroxybutanoyl-CoA + NADP+ <=> Acetoacetyl-CoA + NADPH + H+ (R01977, EC 1.1.1.36). Catalysed by acetoacetyl-CoA reductase: phbB (DW355_11730).
- Oxaloacetate + Acetyl-CoA <=> Citrate. Citrate + CoA <=> Acetyl-CoA + H2O + Oxaloacetate (R00351, EC 2.3.3.1). Catalysed by citrate synthase: DW355_05005, DW355_14700.
- Isocitrate <=> Oxalosuccinate. Isocitrate + NADP+ <=> Oxalosuccinate + NADPH + H+ (R01899, EC 1.1.1.42). Catalysed by isocitrate dehydrogenase: DW355_10410.
- Oxalosuccinate <=> 2-Oxoglutarate. Oxalosuccinate <=> 2-Oxoglutarate + CO2 (R00268, EC 1.1.1.42). Catalysed by isocitrate dehydrogenase: DW355_10410.
- 2-Oxoglutarate <=> L-Glutamate. L-Glutamate + NADP+ + H2O <=> 2-Oxoglutarate + Ammonia + NADPH + H+ (R00248, EC 1.4.1.13, 1.4.1.3). Catalysed by glutamate dehydrogenase (NAD(P)+): DW355_02370; glutamate synthase (NADPH) large chain: DW355_08110; glutamate synthase (NADPH) small chain: DW355_08115.
- 5-Oxopentanoate <=> Glutarate. 5-Oxopentanoate + NAD+ + H2O <=> Glutarate + NADH + H+ (R02401, EC 1.2.1.20). Catalysed by succinate-semialdehyde dehydrogenase / glutarate-semialdehyde dehydrogenase: DW355_02335, DW355_14115.
- Glutarate <=> Glutaryl-CoA. Glutarate + Succinyl-CoA <=> Glutaryl-CoA + Succinate (R13035, EC 2.8.3.-). Catalysed by glutaryl-CoA transferase: DW355_03340.
- D-Lysine <=> 6-Amino-2-oxohexanoate (R13034). Catalysed by D-lysine oxidase: DW355_05640.
- trans-Cinnamate <=> cis-3-(3-Carboxyethenyl)-3,5-cyclohexadiene-1,2-diol. trans-Cinnamate + Oxygen + NADH + H+ <=> cis-3-(3-Carboxyethenyl)-3,5-cyclohexadiene-1,2-diol + NAD+ (R06783, EC 1.14.12.19). Catalysed by 3-phenylpropionate/trans-cinnamate dioxygenase ferredoxin reductase component: DW355_02615.
- p-Tolualdehyde <=> Toluate. p-Tolualdehyde + NADP+ + H2O <=> Toluate + NADPH + H+ (R05289, EC 1.2.1.28). Catalysed by benzaldehyde dehydrogenase (NAD): DW355_10220.
- 2-Methylbenzaldehyde <=> o-Toluate. 2-Methylbenzaldehyde + NADP+ + H2O <=> o-Toluate + NADPH + H+ (R05663, EC 1.2.1.28). Catalysed by benzaldehyde dehydrogenase (NAD): DW355_10220.
- 3-Methylbenzaldehyde <=> m-Methylbenzoate. 3-Methylbenzaldehyde + NADP+ + H2O <=> m-Methylbenzoate + NADPH + H+ (R05664, EC 1.2.1.28). Catalysed by benzaldehyde dehydrogenase (NAD): DW355_10220.
- (3S)-3-Hydroxyadipyl-CoA <=> 3-Oxoadipyl-CoA. (3S)-3-Hydroxyadipyl-CoA + NAD+ <=> 3-Oxoadipyl-CoA + NADH + H+ (R06941, EC 1.1.1.157). Catalysed by 3-hydroxybutyryl-CoA dehydrogenase: DW355_04475, DW355_10330.
- 3-Oxoadipyl-CoA <=> Succinyl-CoA. Succinyl-CoA + Acetyl-CoA <=> CoA + 3-Oxoadipyl-CoA (R00829, EC 2.3.1.16, 2.3.1.174). Catalysed by acetyl-CoA acyltransferase: DW355_06185; 3-oxoadipyl-CoA thiolase: pcaF (DW355_01015).
- Acetate <=> Acetyl-CoA. ATP + Acetate + CoA <=> AMP + Diphosphate + Acetyl-CoA (R00235, EC 6.2.1.1). Catalysed by acetyl-CoA synthetase: acs (DW355_15480).
- 10-Formyltetrahydrofolate <=> 5,10-Methenyltetrahydrofolate. 5,10-Methenyltetrahydrofolate + H2O <=> 10-Formyltetrahydrofolate + H+ (R01655, EC 3.5.4.9). Catalysed by methylenetetrahydrofolate dehydrogenase (NADP+) / methenyltetrahydrofolate cyclohydrolase: DW355_11635.
- 5,10-Methenyltetrahydrofolate <=> 5,10-Methylenetetrahydrofolate. 5,10-Methylenetetrahydrofolate + NADP+ <=> 5,10-Methenyltetrahydrofolate + NADPH (R01220, EC 1.5.1.5). Catalysed by methylenetetrahydrofolate dehydrogenase (NADP+) / methenyltetrahydrofolate cyclohydrolase: DW355_11635.
- 5,10-Methylenetetrahydrofolate <=> 5-Methyltetrahydrofolate. 5-Methyltetrahydrofolate + NAD+ <=> 5,10-Methylenetetrahydrofolate + NADH + H+ (R07168, EC 1.5.1.54). Catalysed by methylenetetrahydrofolate reductase (NADH): metF (DW355_05320).
- Nicotinate <=> 6-Hydroxynicotinate. Nicotinate + H2O + 2 Ferricytochrome <=> 6-Hydroxynicotinate + 2 Ferrocytochrome + 2 H+ (R09473, EC 1.17.2.1). Catalysed by nicotinate dehydrogenase subunit A: DW355_05290; nicotinate dehydrogenase subunit B: DW355_05295.
- (2R)-3-Sulfolactate <=> 3-Sulfopyruvate. (2R)-3-Sulfolactate + NAD+ <=> 3-Sulfopyruvate + NADH + H+ (R07136, EC 1.1.1.337, 1.1.1.37). Catalysed by malate dehydrogenase: DW355_14665; L-2-hydroxycarboxylate dehydrogenase (NAD+): DW355_02340.
- D-Galactonate <=> 2-Dehydro-3-deoxy-D-galactonate. D-Galactonate <=> 2-Dehydro-3-deoxy-D-galactonate + H2O (R03033, EC 4.2.1.6). Catalysed by galactonate dehydratase: DW355_08805.
- L-Aspartate <=> 4-Phospho-L-aspartate. ATP + L-Aspartate <=> ADP + 4-Phospho-L-aspartate (R00480, EC 2.7.2.4). Catalysed by aspartate kinase: DW355_10010.
- 4-Phospho-L-aspartate <=> L-Aspartate 4-semialdehyde. L-Aspartate 4-semialdehyde + Orthophosphate + NADP+ <=> 4-Phospho-L-aspartate + NADPH + H+ (R02291, EC 1.2.1.11). Catalysed by aspartate-semialdehyde dehydrogenase: asd (DW355_09415).
- 2-Hydroxy-5-carboxymethylmuconate semialdehyde <=> 5-Carboxymethyl-2-hydroxymuconate. 2-Hydroxy-5-carboxymethylmuconate semialdehyde + NAD+ + H2O <=> 5-Carboxymethyl-2-hydroxymuconate + NADH + H+ (R04418, EC 1.1.1.312). Catalysed by 2-hydroxy-4-carboxymuconate semialdehyde hemiacetal dehydrogenase: DW355_09720.
- 5-Carboxymethyl-2-hydroxymuconate <=> 5-Carboxy-2-oxohept-3-enedioate (R04379, EC 5.3.3.10). Catalysed by 5-carboxymethyl-2-hydroxymuconate isomerase: DW355_02585.
- 3-Oxopropanoate <=> Acetyl-CoA. 3-Oxopropanoate + CoA + NAD+ <=> Acetyl-CoA + CO2 + NADH + H+ (R00705, EC 1.2.1.18, 1.2.1.27). Catalysed by malonate-semialdehyde dehydrogenase (acetylating) / methylmalonate-semialdehyde dehydrogenase: mmsA (DW355_02815).
- 3-Oxopropanoate <=> Acetyl-CoA. 3-Oxopropanoate + CoA + NADP+ <=> Acetyl-CoA + CO2 + NADPH + H+ (R00706, EC 1.2.1.18). Catalysed by malonate-semialdehyde dehydrogenase (acetylating) / methylmalonate-semialdehyde dehydrogenase: mmsA.
- (S)-Malate <=> Pyruvate + CO2. (S)-Malate + NADP+ <=> Pyruvate + CO2 + NADPH + H+ (R00216, EC 1.1.1.40). Catalysed by malate dehydrogenase (oxaloacetate-decarboxylating)(NADP+): DW355_03675.
- Benzaldehyde <=> Benzoate. Benzaldehyde + NAD+ + H2O <=> Benzoate + NADH + H+ (R01419, EC 1.2.1.28). Catalysed by benzaldehyde dehydrogenase (NAD): DW355_10220.
- Phthalate <=> cis-4,5-Dihydroxycyclohexa-1(6),2-diene-1,2-dicarboxylate. Phthalate + Oxygen + NADH + H+ <=> cis-4,5-Dihydroxycyclohexa-1(6),2-diene-1,2-dicarboxylate + NAD+ (R03630, EC 1.14.12.7). Catalysed by phthalate 4,5-dioxygenase: DW355_02630.
- 4,5-Dihydroxyphthalate <=> 3,4-Dihydroxybenzoate. 4,5-Dihydroxyphthalate <=> 3,4-Dihydroxybenzoate + CO2 (R01635, EC 4.1.1.55). Catalysed by 4,5-dihydroxyphthalate decarboxylase: DW355_08650.
- Thiosulfate <=> Sulfate. Thiosulfate + 5 H2O + 8 Ferricytochrome c <=> 2 Sulfate + 8 Ferrocytochrome c + 10 H+ (R10151). Catalysed by L-cysteine S-thiosulfotransferase: soxA (DW355_01335); L-cysteine S-thiosulfotransferase: soxX (DW355_01330); S-sulfosulfanyl-L-cysteine sulfohydrolase: soxB (DW355_01325); sulfane dehydrogenase subunit SoxC: soxC (DW355_01355); sulfur-oxidizing protein SoxY: soxY (DW355_01345), DW355_13605; sulfur-oxidizing protein SoxZ: soxZ (DW355_01340), soxZ (DW355_13610); S-disulfanyl-L-cysteine oxidoreductase SoxD: DW355_01350.
- Anthranilate <=> Catechol. Anthranilate + Oxygen + NADH + H+ <=> Catechol + Ammonia + CO2 + NAD+ (R00823, EC 1.14.12.1). Catalysed by anthranilate 1,2-dioxygenase large subunit: DW355_10990; anthranilate 1,2-dioxygenase small subunit: DW355_10995; anthranilate 1,2-dioxygenase ferredoxin component: DW355_11000.
- Anthranilate <=> Catechol. Anthranilate + Oxygen + NADPH + H+ <=> Catechol + Ammonia + CO2 + NADP+ (R00825, EC 1.14.12.1). Catalysed by anthranilate 1,2-dioxygenase large subunit: DW355_10990; anthranilate 1,2-dioxygenase small subunit: DW355_10995; anthranilate 1,2-dioxygenase ferredoxin component: DW355_11000.
- Hydrogen sulfide <=> Sulfur. Hydrogen sulfide + 2 Ferricytochrome c <=> Sulfur + 2 Ferrocytochrome c + 2 H+ (R09499, EC 1.8.2.3). Catalysed by sulfide dehydrogenase [flavocytochrome c] flavoprotein chain: DW355_13700; cytochrome subunit of sulfide dehydrogenase: DW355_05565.
- (Z)-But-2-ene-1,2,3-tricarboxylate <=> (2S,3R)-3-Hydroxybutane-1,2,3-tricarboxylate. (2S,3R)-3-Hydroxybutane-1,2,3-tricarboxylate <=> (Z)-But-2-ene-1,2,3-tricarboxylate + H2O (R04425, EC 4.2.1.99). Catalysed by aconitate hydratase 2 / 2-methylisocitrate dehydratase: acnB; aconitate hydratase A / 2-methylisocitrate dehydratase: acnA.
- Acetaldehyde <=> Acetate. Acetaldehyde + NAD+ + H2O <=> Acetate + NADH + H+ (R00710, EC 1.2.1.3). Catalysed by aldehyde dehydrogenase (NAD+): DW355_08960.
- Glycolate <=> Glyoxylate. Glycolate + NADP+ <=> Glyoxylate + NADPH + H+ (R00465, EC 1.1.1.79). Catalysed by glyoxylate/hydroxypyruvate/2-ketogluconate reductase: DW355_11410; glyoxylate/hydroxypyruvate reductase: DW355_03130, DW355_05090.
- Glycolate <=> Glyoxylate. Glycolate + Oxygen <=> Glyoxylate + Hydrogen peroxide (R00475, EC 1.1.3.15). Catalysed by glycolate dehydrogenase FAD-linked subunit: DW355_01825; glycolate dehydrogenase FAD-binding subunit: DW355_03095; glycolate dehydrogenase iron-sulfur subunit: DW355_03090.
- Glycolate <=> Glyoxylate. Glycolate + Acceptor <=> Glyoxylate + Reduced acceptor (R00476, EC 1.1.99.14). Catalysed by glycolate dehydrogenase FAD-linked subunit: DW355_01825; glycolate dehydrogenase FAD-binding subunit: DW355_03095; glycolate dehydrogenase iron-sulfur subunit: DW355_03090.
- Fumarate + Acetoacetate <=> 4-Fumarylacetoacetate. Acetoacetate + Fumarate <=> 4-Fumarylacetoacetate + H2O (R01364, EC 3.7.1.2). Catalysed by fumarylacetoacetase: fahA (DW355_00325); fumarylacetoacetate (FAA) hydrolase: DW355_01755.
- (S)-Malate <=> Glyoxylate. (S)-Malate + CoA <=> Acetyl-CoA + H2O + Glyoxylate (R00472, EC 2.3.3.9). Catalysed by malate synthase: DW355_04525.
- Pyruvate <=> Phosphoenolpyruvate. ATP + Pyruvate <=> ADP + Phosphoenolpyruvate (R00200, EC 2.7.1.40). Catalysed by pyruvate kinase: pyk (DW355_03970).
- Phosphonoacetaldehyde <=> Acetaldehyde. Phosphonoacetaldehyde + H2O <=> Acetaldehyde + Orthophosphate (R00747, EC 3.11.1.1). Catalysed by phosphonoacetaldehyde hydrolase: DW355_00220.
- Pyruvate <=> Acetyl-CoA. Pyruvate + CoA + NAD+ <=> Acetyl-CoA + CO2 + NADH + H+ (R00209, EC 1.2.1.104). Catalysed by pyruvate dehydrogenase E1 component: aceE (DW355_11650), aceE (DW355_13825); dihydrolipoyl dehydrogenase: lpdA (DW355_11660), lpdA (DW355_13400); pyruvate dehydrogenase E2 component (dihydrolipoyllysine-residue acetyltransferase): aceF (DW355_11655).
- Succinate semialdehyde <=> Succinate. Succinate semialdehyde + NAD+ + H2O <=> Succinate + NADH + H+ (R00713, EC 1.2.1.16). Catalysed by succinate-semialdehyde dehydrogenase / glutarate-semialdehyde dehydrogenase: DW355_02335, DW355_14115.
- Succinate semialdehyde <=> Succinate. Succinate semialdehyde + NADP+ + H2O <=> Succinate + NADPH + H+ (R00714, EC 1.2.1.16, 1.2.1.79). Catalysed by succinate-semialdehyde dehydrogenase / glutarate-semialdehyde dehydrogenase: DW355_02335, DW355_14115.
- (S)-3-Hydroxybutanoyl-CoA <=> Acetoacetyl-CoA. (S)-3-Hydroxybutanoyl-CoA + NADP+ <=> Acetoacetyl-CoA + NADPH + H+ (R01976, EC 1.1.1.157). Catalysed by 3-hydroxybutyryl-CoA dehydrogenase: DW355_04475, DW355_10330.
- L-Glutamate <=> L-Glutamine. 2 L-Glutamate + NADP+ <=> L-Glutamine + 2-Oxoglutarate + NADPH + H+ (R00114, EC 1.4.1.13). Catalysed by glutamate synthase (NADPH) large chain: DW355_08110; glutamate synthase (NADPH) small chain: DW355_08115.
- L-Glutamate <=> 2-Oxoglutarate. L-Glutamate + NAD+ + H2O <=> 2-Oxoglutarate + Ammonia + NADH + H+ (R00243, EC 1.4.1.3). Catalysed by glutamate dehydrogenase (NAD(P)+): DW355_02370.
- 2-Oxoglutarate <=> Succinyl-CoA. 2-Oxoglutarate + CoA + NAD+ <=> Succinyl-CoA + CO2 + NADH + H+ (R08549, EC 1.2.1.105). Catalysed by 2-oxoglutarate dehydrogenase E1 component: DW355_05920, DW355_13415; dihydrolipoyl dehydrogenase: lpdA; 2-oxoglutarate dehydrogenase E2 component (dihydrolipoamide succinyltransferase): DW355_13410.
- 4-Aminobutanoate <=> Succinate semialdehyde. 4-Aminobutanoate + 2-Oxoglutarate <=> Succinate semialdehyde + L-Glutamate (R01648, EC 2.6.1.19). Catalysed by 4-aminobutyrate aminotransferase: gabT (DW355_03950).
- L-Glutamate <=> L-Glutamyl-tRNA(Glu). tRNA(Glu) + L-Glutamate + ATP <=> L-Glutamyl-tRNA(Glu) + Diphosphate + AMP (R05578, EC 6.1.1.17). Catalysed by glutamyl-tRNA synthetase: DW355_16760.
- L-Glutamyl-tRNA(Glu) <=> (S)-4-Amino-5-oxopentanoate. L-Glutamyl-tRNA(Glu) + NADPH + H+ <=> (S)-4-Amino-5-oxopentanoate + tRNA(Glu) + NADP+ (R04109, EC 1.2.1.70). Catalysed by glutamyl-tRNA reductase: DW355_00830.
